AGORA2 Bacteroides nov ERR2221375: Fructose and mannose metabolism
Organism: Bacteroides nov ERR2221375
16 reactions and 27 genes.

reaction | equation | compartment | EC | gene rule | PMID
D-Fructose 1-Phosphate D-Glyceraldehyde-3-Phosphate-Lyase | D-Fructose 1-phosphate ⇌ Dihydroxyacetone phosphate + D-Glyceraldehyde | cytosol | 4.1.2.13 | ERR2221375.contigs.RAST.CDS.4128 | -
L-fuculose 1-phosphate aldolase | L-Fuculose 1-phosphate ⇌ Dihydroxyacetone phosphate + (S)-lactaldehyde | cytosol | 4.1.2.17 | ERR2221375.contigs.RAST.CDS.885 | -
Rhamnulose-1-phosphate aldolase | L-Rhamnulose 1-phosphate ⇌ Dihydroxyacetone phosphate + (S)-lactaldehyde | cytosol | 4.1.2.19 | ERR2221375.contigs.RAST.CDS.493 | -
L-fucose isomerase | L-fucose ⇌ L-fuculose | cytosol | 5.3.1.25 | ERR2221375.contigs.RAST.CDS.886 | -
L-fuculokinase | ATP + L-fuculose → ADP + L-Fuculose 1-phosphate + H+ | cytosol | 2.7.1.51 | ERR2221375.contigs.RAST.CDS.884 | -
Mannose-1-Phosphate Guanylyltransferase (GDP) | GDP + H+ + D-Mannose 1-phosphate → GDP-alpha-D-mannose(2-) + phosphate | cytosol | 2.7.7.22 | ERR2221375.contigs.RAST.CDS.2075 or ERR2221375.contigs.RAST.CDS.821 | -
GDP-D-Mannose Dehydratase | GDP-alpha-D-mannose(2-) → GDP-4-dehydro-6-deoxy-alpha-D-mannose(2-) + H2O | cytosol | 4.2.1.47 | ERR2221375.contigs.RAST.CDS.2323 | -
GDP-L-Fucose Synthase | GDP-4-dehydro-6-deoxy-alpha-D-mannose(2-) + H+ + NADPH → GDP-L-fucose(2-) + NADP+ | cytosol | 1.1.1.271 | ERR2221375.contigs.RAST.CDS.2322 | -
Alpha-galactosidase (EC 3.2.1.22) | H2O + mannotriose (beta-1,4) ⇌ D-Galactose + Melibiose | cytosol | 3.2.1.22 | ERR2221375.contigs.RAST.CDS.1562 or ERR2221375.contigs.RAST.CDS.2151 or ERR2221375.contigs.RAST.CDS.2167 or ERR2221375.contigs.RAST.CDS.1970 or ERR2221375.contigs.RAST.CDS.1973 or ERR2221375.contigs.RAST.CDS.4955 or ERR2221375.contigs.RAST.CDS.1974 or ERR2221375.contigs.RAST.CDS.1972 | -
Phosphomannomutase | D-Mannose 1-phosphate ⇌ D-Mannose 6-phosphate | cytosol | 5.4.2.8 | ERR2221375.contigs.RAST.CDS.4406 | -
Mannose-6-Phosphate Isomerase | D-Mannose 6-phosphate ⇌ D-Fructose 6-phosphate | cytosol | 5.3.1.8 | ERR2221375.contigs.RAST.CDS.2843 or ERR2221375.contigs.RAST.CDS.1790 | -
L-rhamnose isomerase | L-Rhamnose ⇌ L-Rhamnulose | cytosol | 5.3.1.14 | ERR2221375.contigs.RAST.CDS.491 | -
rhamnulokinase | ATP + L-Rhamnulose → ADP + H+ + L-Rhamnulose 1-phosphate | cytosol | 2.7.1.5 | ERR2221375.contigs.RAST.CDS.490 | -
D-Sorbitol Dehydrogenase (D-Fructose Producing) | NAD+ + D-glucitol → D-Fructose + H+ + NADH | cytosol | 1.1.1.14, 1.1.1.15 | ERR2221375.contigs.RAST.CDS.3427 or ERR2221375.contigs.RAST.CDS.3687 | -
Hexokinase (D-Fructose:ATP) | ATP + D-Fructose → ADP + D-Fructose 6-phosphate + H+ | cytosol | 2.7.1.1, 2.7.1.4 | ERR2221375.contigs.RAST.CDS.709 or ERR2221375.contigs.RAST.CDS.4199 | -
xylose isomerase | D-glucose ⇌ D-Fructose | cytosol | 5.3.1.5 | ERR2221375.contigs.RAST.CDS.399 | -